Valine, leucine, and isoleucine metabolism in an organism or community that the file does not name
Subsystem of fbc_iIA409_20Z (mishakula-group/Dechloromonas_agitata_GSM), a genome-scale metabolic model of an organism or community that the file does not name. It holds 8 reactions and 7 genes.
The model file names no subsystems; reactions are grouped by the subsystem or pathway that their identifiers have in BiGG, VMH, KEGG or MetaCyc, so a group may be only a fragment of its pathway.

reaction | equation | compartment | EC | gene rule | PMID
ACLS: acetolactate synthase | H+ + 2 pyruvate -> CO2 + (S)-2-acetolactate | cytosol | 2.2.1.6 | MEALZ_3315 and MEALZ_3316 | -
KARA1: ketol-acid reductoisomerase (2,3-dihydroxy-3-methylbutanoate) | H+ + NADPH + (S)-2-acetolactate -> 2,3-dihydroxy-3-methylbutanoate + NADP+ | cytosol | 1.1.1.383, 1.1.1.86 | MEALZ_3314 | -
DHAD1: dihydroxy-acid dehydratase (2,3-dihydroxy-3-methylbutanoate) | 2,3-dihydroxy-3-methylbutanoate -> 3-methyl-2-oxobutanoate + H2O | cytosol | 4.2.1.9 | MEALZ_1795 | -
IPPS: 2-isopropylmalate synthase | 3-methyl-2-oxobutanoate + acetyl-CoA + H2O -> (2S)-2-isopropylmalate + CoA + H+ | cytosol | 2.3.3.13 | MEALZ_3312 | -
IPMD: 3-isopropylmalate dehydrogenase | (2R,3S)-3-isopropylmalate + NAD+ <-> 4-methyl-2-oxopentanoate + CO2 + NADH | cytosol | 1.1.1.85 | MEALZ_1502 | -
KARA2: ketol-acid reductoisomerase | 2-aceto-2-hydroxy-butanoate + H+ + NADPH -> 2,3-dihydroxy-3-methylvalerate + NADP+ | cytosol | 1.1.1.86 | MEALZ_3314 | -
DHAD2: dihydroxy-acid dehydratase (2,3-dihydroxy-3-methylpentanoate) | 2,3-dihydroxy-3-methylvalerate -> (S)-3-methyl-2-oxopentanoate + H2O | cytosol | 4.2.1.9 | MEALZ_1795 | -
THRD_L: threonine deaminase | L-threonine -> 2-oxobutanoate + H+ + ammonia | cytosol | 4.3.1.19 | MEALZ_3435 | -